# Phosphatidylcholine biosynthesis PC(14:1(11Z)/18:1(9Z)) (PW002866)

Organism: Saccharomyces cerevisiae S288C
Source: YMDB

## Reactions of these enzymes among the pathway's metabolites
1. PE(14:1(11Z)/18:1(9Z)) + S-Adenosylmethionine => PE-NMe(14:1(11Z)/18:1(9Z)) + Hydrogen Ion + S-Adenosylhomocysteine; enzyme: Phosphatidylethanolamine N-methyltransferase (PEM1)
2. PE-NMe(14:1(11Z)/18:1(9Z)) + S-Adenosyl-L-methionine => PE-NMe2(14:1(11Z)/18:1(9Z)) + S-Adenosylhomocysteine + hydron; enzyme: Methylene-fatty-acyl-phospholipid synthase (OPI3)
3. PE-NMe(14:1(11Z)/18:1(9Z)) + S-Adenosylmethionine => PE-NMe2(14:1(11Z)/18:1(9Z)) + S-Adenosylhomocysteine + Hydrogen Ion; enzyme: Methylene-fatty-acyl-phospholipid synthase (OPI3)

## Proteins
Phosphatidylethanolamine N-methyltransferase (PEM1, YGR157W, P05374); Methylene-fatty-acyl-phospholipid synthase (OPI3, YJR073C, P05375)

## Metabolites
S-Adenosylhomocysteine; S-Adenosylmethionine; S-Adenosyl-L-methionine; hydron; PA(16:0/16:1(9Z)); PC(14:1(11Z)/18:1(9Z))trimethyl(2-{[(2R)-2-[(9Z)-octadec-9-enoyloxy]-3-[(11Z)-tetradec-11-enoyloxy]propyl phosphono]oxy}ethyl)azaniumC40H76NO8P; PE-NMe2(14:1(11Z)/18:1(9Z)); PE-NMe(14:1(11Z)/18:1(9Z)); PE(14:1(11Z)/18:1(9Z))